One subsystem of AGORA2 Erysipelotrichaceae nov ERR2230108, a genome-scale metabolic model of Erysipelotrichaceae nov ERR2230108, version 2.01: 162 reactions and 19 genes (part 1 of 2).

- 14-methyl-hexa-decanoyl-ACP + Coenzyme A <-> acyl carrier protein + fa12coa,Anteiso-C17:0 CoA Anteisoheptadecanoyl-CoA in the cytosol. 14-methyl-hexa-decanoyl-ACP[acyl-carrier-protein] transferase (EC 2.3.1.180), encoded by ERR2230108.contigs.RAST.CDS.1597.
- 2-methylbutanoyl-CoA(4-) + acyl carrier protein <-> 2-methylbutanoyl-ACP,2-methylbutyryl-ACP + Coenzyme A in the cytosol. 2-methylbutanoyl-CoA[acyl-carrier-protein] transferase (EC 2.3.1.180), encoded by ERR2230108.contigs.RAST.CDS.1597.
- 12-methyl-tetra-decanoyl-ACP + Coenzyme A <-> acyl carrier protein + fa4coa,Anteiso-C15:0 CoA Anteisopentadecanoyl-CoA in the cytosol. 12-methyl-tetra-decanoyl-ACP[acyl-carrier-protein] transferase (EC 2.3.1.180), encoded by ERR2230108.contigs.RAST.CDS.1597.
- acyl carrier protein + isobutyryl-CoA(4-) <-> 2-methylpropionyl-ACP,isobutyryl-ACP + Coenzyme A in the cytosol. 2-methylpropionyl-CoA[acyl-carrier-protein] transferase (EC 2.3.1.180), encoded by ERR2230108.contigs.RAST.CDS.1597.
- 14-methyl-pentadecanoyl-ACP + Coenzyme A <-> acyl carrier protein + fa6coa,Iso-C16:0 CoA Isohexadecanoyl-CoA in the cytosol. 14-methyl-pentadecanoyl-ACP[acyl-carrier-protein] transferase (EC 2.3.1.180), encoded by ERR2230108.contigs.RAST.CDS.1597.
- 15-methyl-hexa-decanoyl-ACP + Coenzyme A <-> acyl carrier protein + fa11coa, Iso-C17:0 CoA Isoheptadecanoyl-CoA in the cytosol. 15-methyl-hexa-decanoyl-ACP[acyl-carrier-protein] transferase (EC 2.3.1.180), encoded by ERR2230108.contigs.RAST.CDS.1597.
- 13-methyl-tetra-decanoyl-ACP + Coenzyme A <-> acyl carrier protein + fa3coa,Iso-C15:0 CoA Isopentadecanoyl-CoA in the cytosol. 13-methyl-tetra-decanoyl-ACP[acyl-carrier-protein] transferase (EC 2.3.1.180), encoded by ERR2230108.contigs.RAST.CDS.1597.
- 12-methyl-tridecanoyl-ACP + Coenzyme A <-> acyl carrier protein + fa1coa,Iso-C14:0 CoA Isotetradecanoyl-CoA in the cytosol. 12-methyl-tridecanoyl-ACP[acyl-carrier-protein] transferase (EC 2.3.1.180), encoded by ERR2230108.contigs.RAST.CDS.1597.
- acyl carrier protein + Isovaleryl-CoA <-> 3-methylbutanoyl-ACP,isovaleryl-ACP + Coenzyme A in the cytosol. 3-methylbutanoyl-CoA[acyl-carrier-protein] transferase (EC 2.3.1.180), encoded by ERR2230108.contigs.RAST.CDS.1597.
- Coenzyme A + Palmitoyl-ACP (n-C16:0ACP) <-> acyl carrier protein + Palmitoyl-CoA (n-C16:0CoA) in the cytosol. hexadecanoyl-ACP[acyl-carrier-protein] transferase (EC 2.3.1.180), encoded by ERR2230108.contigs.RAST.CDS.1597.
- Coenzyme A + Octadecanoyl-ACP (n-C18:0ACP) <-> acyl carrier protein + Stearoyl-CoA (n-C18:0CoA) in the cytosol. stearyl-ACP[acyl-carrier-protein] transferase (EC 2.3.1.180), encoded by ERR2230108.contigs.RAST.CDS.1597.
- Coenzyme A + Myristoyl-ACP (n-C14:0ACP) <-> acyl carrier protein + Tetradecanoyl-CoA (n-C14:0CoA) in the cytosol. tetradecanoyl-ACP[acyl-carrier-protein] transferase (EC 2.3.1.180), encoded by ERR2230108.contigs.RAST.CDS.1597.
- 1-tetradecanoyl-sn-glycerol 3-phosphate + Tetradecanoyl-CoA (n-C14:0CoA) -> Coenzyme A + 1,2-ditetradecanoyl-sn-glycerol 3-phosphate in the cytosol. myristoyl-1-acylglycerol-3-phosphate O-acyltransferase (EC 2.3.1.51), encoded by ERR2230108.contigs.RAST.CDS.26.
- CTP + proton + 1,2-ditetradecanoyl-sn-glycerol 3-phosphate -> CDP-1,2-ditetradecanoylglycerol + Diphosphate in the cytosol. CDP-diacylglycerol synthetase (n-C14:0) (EC 2.7.7.41), encoded by ERR2230108.contigs.RAST.CDS.2868.
- CDP-1,2-ditetradecanoylglycerol + Glycerol 3-phosphate -> CMP + proton + Phosphatidylglycerophosphate (ditetradecanoyl, n-C14:0) in the cytosol. Phosphatidylglycerol synthase (n-C14:0) (EC 2.7.8.5), encoded by ERR2230108.contigs.RAST.CDS.170 or ERR2230108.contigs.RAST.CDS.153.
- Water + Phosphatidylglycerophosphate (ditetradecanoyl, n-C14:0) -> Phosphatidylglycerol (ditetradecanoyl, n-C14:0) + hydrogenphosphate in the cytosol. phosphatidylglycerol phosphate phosphatase (n-C14:0) (EC 3.1.3.27), encoded by ERR2230108.contigs.RAST.CDS.6 or ERR2230108.contigs.RAST.CDS.254.
- 2 Phosphatidylglycerol (ditetradecanoyl, n-C14:0) <-> cardiolipin (tetratetradecanoyl, n-C14:0) + Glycerol in the cytosol. myristoyl-cardiolipin synthase (EC 2.7.8.-), encoded by ERR2230108.contigs.RAST.CDS.1524.
- 2 Phosphatidylglycerol (dihexadecanoyl, n-C16:0) <-> cardiolipin (tetrahexadecanoyl, n-C16:0) + Glycerol in the cytosol. palmitoyl-cardiolipin synthase (EC 2.7.8.-), encoded by ERR2230108.contigs.RAST.CDS.1524.
- 2 Phosphatidylglycerol (dioctadecanoyl, n-C18:0) <-> cardiolipin (tetraoctadecanoyl, n-C18:0) + Glycerol in the cytosol. stearoyl-cardiolipin synthase (EC 2.7.8.-), encoded by ERR2230108.contigs.RAST.CDS.1524.
- 2 Phosphatidylglycerol (12-methyl-tetradecanoyl, anteiso-C15) <-> cardiolipin (12-methyl-tetradecanoyl, anteiso-C15) + Glycerol in the cytosol. anteisopentadecanoyl-cardiolipin synthase (EC 2.7.8.-), encoded by ERR2230108.contigs.RAST.CDS.1524.
- 2 Phosphatidylglycerol (14-methyl-hexadecanoyl, anteiso-C17) <-> cardiolipin (14-methyl-hexadecanoyl, anteiso-C17) + Glycerol in the cytosol. anteisoheptadecanoyl-cardiolipin synthase (EC 2.7.8.-), encoded by ERR2230108.contigs.RAST.CDS.1524.
- 2 Phosphatidylglycerol (12-methyltridecanoyl, iso-C14) <-> cardiolipin (12-methyl-tridecanoyl, iso-C14) + Glycerol in the cytosol. isotetradecanoyl-cardiolipin synthase (EC 2.7.8.-), encoded by ERR2230108.contigs.RAST.CDS.1524.
- 2 Phosphatidylglycerol (13-methyltetradecanoyl, iso-C15) <-> cardiolipin (13-methyl-tetradecanoyl, iso-C15) + Glycerol in the cytosol. isopentadecanoyl-cardiolipin synthase (EC 2.7.8.-), encoded by ERR2230108.contigs.RAST.CDS.1524.
- 2 Phosphatidylglycerol (14-methylpentadecanoyl, iso-C16) <-> cardiolipin (14-methyl-pentadecanoyl, iso-C16) + Glycerol in the cytosol. isohexadecanoyl-cardiolipin synthase (EC 2.7.8.-), encoded by ERR2230108.contigs.RAST.CDS.1524.
- 2 Phosphatidylglycerol (15-methyl-hexadecanoyl, iso-C17) <-> cardiolipin (15-methyl-hexadecanoyl, iso-C17) + Glycerol in the cytosol. isoheptadecanoyl-cardiolipin synthase (EC 2.7.8.-), encoded by ERR2230108.contigs.RAST.CDS.1524.
- CDP-1,2-ditetradecanoylglycerol + L-serine -> CMP + proton + phosphatidylserine (ditetradecanoyl, n-C14:0) in the cytosol. Phosphatidylserine syntase (n-C14:0) (EC 2.7.8.8), encoded by ERR2230108.contigs.RAST.CDS.2807.
- proton + phosphatidylserine (ditetradecanoyl, n-C14:0) -> Carbon dioxide + phosphatidylethanolamine (ditetradecanoyl, n-C14:0) in the cytosol. Phosphatidylserine decarboxylase (n-C14:0) (EC 4.1.1.65), encoded by ERR2230108.contigs.RAST.CDS.2806.
- 1-octadecanoyl-sn-glycerol 3-phosphate + Stearoyl-CoA (n-C18:0CoA) -> Coenzyme A + 1,2-dioctadecanoyl-sn-glycerol 3-phosphate in the cytosol. stearoyl-1-acylglycerol-3-phosphate O-acyltransferase (EC 2.3.1.51), encoded by ERR2230108.contigs.RAST.CDS.26.
- CTP + proton + 1,2-dioctadecanoyl-sn-glycerol 3-phosphate -> CDP-1,2-dioctadecanoylglycerol + Diphosphate in the cytosol. CDP-diacylglycerol synthetase (n-C18:0) (EC 2.7.7.41), encoded by ERR2230108.contigs.RAST.CDS.2868.
- CDP-1,2-dioctadecanoylglycerol + Glycerol 3-phosphate -> CMP + proton + Phosphatidylglycerophosphate (dioctadecanoyl, n-C18:0) in the cytosol. Phosphatidylglycerol synthase (n-C18:0) (EC 2.7.8.5), encoded by ERR2230108.contigs.RAST.CDS.170 or ERR2230108.contigs.RAST.CDS.153.
- Water + Phosphatidylglycerophosphate (dioctadecanoyl, n-C18:0) -> Phosphatidylglycerol (dioctadecanoyl, n-C18:0) + hydrogenphosphate in the cytosol. phosphatidylglycerol phosphate phosphatase (n-C18:0) (EC 3.1.3.27), encoded by ERR2230108.contigs.RAST.CDS.6 or ERR2230108.contigs.RAST.CDS.254.
- CDP-1,2-dioctadecanoylglycerol + L-serine -> CMP + proton + phosphatidylserine (dioctadecanoyl, n-C18:0) in the cytosol. Phosphatidylserine syntase (n-C18:0) (EC 2.7.8.8), encoded by ERR2230108.contigs.RAST.CDS.2807.
- proton + phosphatidylserine (dioctadecanoyl, n-C18:0) -> Carbon dioxide + phosphatidylethanolamine (dioctadecanoyl, n-C18:0) in the cytosol. Phosphatidylserine decarboxylase (n-C18:0) (EC 4.1.1.65), encoded by ERR2230108.contigs.RAST.CDS.2806.
- 1-hexadecanoyl-sn-glycerol 3-phosphate + Palmitoyl-CoA (n-C16:0CoA) -> Coenzyme A + 1,2-dihexadecanoyl-sn-glycerol 3-phosphate in the cytosol. palmitoyl-1-acylglycerol-3-phosphate O-acyltransferase (EC 2.3.1.51), encoded by ERR2230108.contigs.RAST.CDS.26.
- CTP + proton + 1,2-dihexadecanoyl-sn-glycerol 3-phosphate -> CDP-1,2-dihexadecanoylglycerol + Diphosphate in the cytosol. CDP-diacylglycerol synthetase (n-C16:0) (EC 2.7.7.41), encoded by ERR2230108.contigs.RAST.CDS.2868.
- CDP-1,2-dihexadecanoylglycerol + Glycerol 3-phosphate -> CMP + proton + Phosphatidylglycerophosphate (dihexadecanoyl, n-C16:0) in the cytosol. Phosphatidylglycerol synthase (n-C16:0) (EC 2.7.8.5), encoded by ERR2230108.contigs.RAST.CDS.153 or ERR2230108.contigs.RAST.CDS.170.
- Water + Phosphatidylglycerophosphate (dihexadecanoyl, n-C16:0) -> Phosphatidylglycerol (dihexadecanoyl, n-C16:0) + hydrogenphosphate in the cytosol. phosphatidylglycerol phosphate phosphatase (n-C16:0) (EC 3.1.3.27), encoded by ERR2230108.contigs.RAST.CDS.6 or ERR2230108.contigs.RAST.CDS.254.
- CDP-1,2-dihexadecanoylglycerol + L-serine -> CMP + proton + phosphatidylserine (dihexadecanoyl, n-C16:0) in the cytosol. Phosphatidylserine syntase (n-C16:0) (EC 2.7.8.8), encoded by ERR2230108.contigs.RAST.CDS.2807.
- proton + phosphatidylserine (dihexadecanoyl, n-C16:0) -> Carbon dioxide + phosphatidylethanolamine (dihexadecanoyl, n-C16:0) in the cytosol. Phosphatidylserine decarboxylase (n-C16:0) (EC 4.1.1.65), encoded by ERR2230108.contigs.RAST.CDS.2806.
- 1-isotetradecanoyl-sn-glycerol 3-phosphate (12-methyl-tridecanoyl, iso-C14) + fa1coa,Iso-C14:0 CoA Isotetradecanoyl-CoA -> Coenzyme A + proton + 1,2-diisotetradecanoyl-sn-glycerol 3-phosphate (12-methyl-tridecanoyl, iso-C14) in the cytosol. isotetradecanoyl-1-acylglycerol-3-phosphate O-acyltransferase (EC 2.3.1.51), encoded by ERR2230108.contigs.RAST.CDS.26.
- CTP + proton + 1,2-diisotetradecanoyl-sn-glycerol 3-phosphate (12-methyl-tridecanoyl, iso-C14) -> CDP-1,2-diisotetradecanoylglycerol (12-methyl-tridecanoyl, iso-C14) + Diphosphate in the cytosol. isotetradecanoyl-phosphatidate cytidylyltransferase (EC 2.7.7.41), encoded by ERR2230108.contigs.RAST.CDS.2868.
- CDP-1,2-diisotetradecanoylglycerol (12-methyl-tridecanoyl, iso-C14) + Glycerol 3-phosphate -> CMP + proton + Phosphatidylglycerophosphate (12-methyltridecanoyl, iso-C14) in the cytosol. isotetradecanoyl-CDPdiacylglycerolsn-glycerol-3-phosphate 3-phosphatidyltransferase (EC 2.7.8.5), encoded by ERR2230108.contigs.RAST.CDS.170 or ERR2230108.contigs.RAST.CDS.153.
- Water + Phosphatidylglycerophosphate (12-methyltridecanoyl, iso-C14) -> Phosphatidylglycerol (12-methyltridecanoyl, iso-C14) + hydrogenphosphate in the cytosol. isotetradecanoyl-Phosphatidylglycerophosphate phosphohydrolase (EC 3.1.3.27), encoded by ERR2230108.contigs.RAST.CDS.254 or ERR2230108.contigs.RAST.CDS.6.
- CDP-1,2-diisotetradecanoylglycerol (12-methyl-tridecanoyl, iso-C14) + L-serine -> CMP + proton + Phosphatidylserine (12-methyl-tridecanoyl, iso-C14) in the cytosol. isotetradecanoyl-CDPdiacylglycerol-serine O-phosphatidyltransferase (EC 2.7.8.8), encoded by ERR2230108.contigs.RAST.CDS.2807.
- proton + Phosphatidylserine (12-methyl-tridecanoyl, iso-C14) -> Carbon dioxide + Phosphatidylethanolamine (12-methyl-tridecanoyl, iso-C14) in the cytosol. isotetradecanoyl-phosphatidylserine decarboxylase (EC 4.1.1.65), encoded by ERR2230108.contigs.RAST.CDS.2806.
- Glycerol 3-phosphate + proton + fa1coa,Iso-C14:0 CoA Isotetradecanoyl-CoA -> 1-isotetradecanoyl-sn-glycerol 3-phosphate (12-methyl-tridecanoyl, iso-C14) + Coenzyme A in the cytosol. isotetradecanoyl-glycerol-3-phosphate O-acyltransferase (EC 2.3.1.15), encoded by ERR2230108.contigs.RAST.CDS.1722 and ERR2230108.contigs.RAST.CDS.2936.
- 1-isopentadecanoyl-sn-glycerol 3-phosphate (13-methyl-tetradecanoyl, iso-C15) + fa3coa,Iso-C15:0 CoA Isopentadecanoyl-CoA -> Coenzyme A + proton + 1,2-diisopentadecanoyl-sn-glycerol 3-phosphate (13-methyl-tetradecanoyl, iso-C15) in the cytosol. isopentadecanoyl-1-acylglycerol-3-phosphate O-acyltransferase (EC 2.3.1.51), encoded by ERR2230108.contigs.RAST.CDS.26.
- CTP + proton + 1,2-diisopentadecanoyl-sn-glycerol 3-phosphate (13-methyl-tetradecanoyl, iso-C15) -> CDP-1,2-diisopentadecanoylglycerol (13-methyl-tetradecanoyl, iso-C15) + Diphosphate in the cytosol. isopentadecanoyl-phosphatidate cytidylyltransferase (EC 2.7.7.41), encoded by ERR2230108.contigs.RAST.CDS.2868.
- CDP-1,2-diisopentadecanoylglycerol (13-methyl-tetradecanoyl, iso-C15) + Glycerol 3-phosphate -> CMP + proton + Phosphatidylglycerophosphate (13-methyltetradecanoyl, iso-C15) in the cytosol. isopentadecanoyl-CDPdiacylglycerolsn-glycerol-3-phosphate 3-phosphatidyltransferase (EC 2.7.8.5), encoded by ERR2230108.contigs.RAST.CDS.170 or ERR2230108.contigs.RAST.CDS.153.
- Water + Phosphatidylglycerophosphate (13-methyltetradecanoyl, iso-C15) -> Phosphatidylglycerol (13-methyltetradecanoyl, iso-C15) + hydrogenphosphate in the cytosol. isopentadecanoyl-Phosphatidylglycerophosphate phosphohydrolase (EC 3.1.3.27), encoded by ERR2230108.contigs.RAST.CDS.6 or ERR2230108.contigs.RAST.CDS.254.
- CDP-1,2-diisopentadecanoylglycerol (13-methyl-tetradecanoyl, iso-C15) + L-serine -> CMP + proton + Phosphatidylserine (13-methyl-tetradecanoyl, iso-C15) in the cytosol. isopentadecanoyl-CDPdiacylglycerol-serine O-phosphatidyltransferase (EC 2.7.8.8), encoded by ERR2230108.contigs.RAST.CDS.2807.
- proton + Phosphatidylserine (13-methyl-tetradecanoyl, iso-C15) -> Carbon dioxide + Phosphatidylethanolamine (13-methyl-tetradecanoyl, iso-C15) in the cytosol. isopentadecanoyl-phosphatidylserine decarboxylase (EC 4.1.1.65), encoded by ERR2230108.contigs.RAST.CDS.2806.
- Glycerol 3-phosphate + proton + fa3coa,Iso-C15:0 CoA Isopentadecanoyl-CoA -> 1-isopentadecanoyl-sn-glycerol 3-phosphate (13-methyl-tetradecanoyl, iso-C15) + Coenzyme A in the cytosol. isopentadecanoyl-glycerol-3-phosphate O-acyltransferase (EC 2.3.1.15), encoded by ERR2230108.contigs.RAST.CDS.2936 and ERR2230108.contigs.RAST.CDS.1722.
- 1-isoheptadecanoyl-sn-glycerol 3-phosphate (15-methyl-hexadecanoyl, iso-C17) + fa11coa, Iso-C17:0 CoA Isoheptadecanoyl-CoA -> Coenzyme A + 1,2-diisoheptadecanoyl-sn-glycerol 3-phosphate (15-methyl-hexadecanoyl, iso-C17) in the cytosol. isoheptadecanoyl-1-acylglycerol-3-phosphate O-acyltransferase (EC 2.3.1.51), encoded by ERR2230108.contigs.RAST.CDS.26.
- CTP + proton + 1,2-diisoheptadecanoyl-sn-glycerol 3-phosphate (15-methyl-hexadecanoyl, iso-C17) -> CDP-1,2-diisoheptadecanoylglycerol (15-methyl-hexadecanoyl, iso-C17) + Diphosphate in the cytosol. isoheptadecanoyl-phosphatidate cytidylyltransferase (EC 2.7.7.41), encoded by ERR2230108.contigs.RAST.CDS.2868.
- CDP-1,2-diisoheptadecanoylglycerol (15-methyl-hexadecanoyl, iso-C17) + Glycerol 3-phosphate -> CMP + proton + Phosphatidylglycerophosphate (15-methyl-hexadecanoyl, iso-C17) in the cytosol. isoheptadecanoyl-CDPdiacylglycerolsn-glycerol-3-phosphate 3-phosphatidyltransferase (EC 2.7.8.5), encoded by ERR2230108.contigs.RAST.CDS.170 or ERR2230108.contigs.RAST.CDS.153.
- Water + Phosphatidylglycerophosphate (15-methyl-hexadecanoyl, iso-C17) -> Phosphatidylglycerol (15-methyl-hexadecanoyl, iso-C17) + hydrogenphosphate in the cytosol. isoheptadecanoyl-Phosphatidylglycerophosphate phosphohydrolase (EC 3.1.3.27), encoded by ERR2230108.contigs.RAST.CDS.254 or ERR2230108.contigs.RAST.CDS.6.
- CDP-1,2-diisoheptadecanoylglycerol (15-methyl-hexadecanoyl, iso-C17) + L-serine -> CMP + proton + Phosphatidylserine (15-methyl-hexadecanoyl, iso-C17) in the cytosol. isoheptadecanoyl-CDPdiacylglycerol-serine O-phosphatidyltransferase (EC 2.7.8.8), encoded by ERR2230108.contigs.RAST.CDS.2807.
- proton + Phosphatidylserine (15-methyl-hexadecanoyl, iso-C17) -> Carbon dioxide + Phosphatidylethanolamine (15-methyl-hexadecanoyl, iso-C17) in the cytosol. isoheptadecanoyl-phosphatidylserine decarboxylase (EC 4.1.1.65), encoded by ERR2230108.contigs.RAST.CDS.2806.
- Glycerol 3-phosphate + fa11coa, Iso-C17:0 CoA Isoheptadecanoyl-CoA -> 1-isoheptadecanoyl-sn-glycerol 3-phosphate (15-methyl-hexadecanoyl, iso-C17) + Coenzyme A in the cytosol. isoheptadecanoyl-glycerol-3-phosphate O-acyltransferase (EC 2.3.1.15), encoded by ERR2230108.contigs.RAST.CDS.2936 and ERR2230108.contigs.RAST.CDS.1722.
- 1-isohexadecanoyl-sn-glycerol 3-phosphate (14-methyl-pentadecanoyl, iso-C16) + fa6coa,Iso-C16:0 CoA Isohexadecanoyl-CoA -> Coenzyme A + proton + 1,2-diisohexadecanoyl-sn-glycerol 3-phosphate (14-methyl-pentadecanoyl, iso-C16) in the cytosol. isohexadecanoyl-1-acylglycerol-3-phosphate O-acyltransferase (EC 2.3.1.51), encoded by ERR2230108.contigs.RAST.CDS.26.
- CTP + proton + 1,2-diisohexadecanoyl-sn-glycerol 3-phosphate (14-methyl-pentadecanoyl, iso-C16) -> CDP-1,2-diisohexadecanoylglycerol (14-methyl-pentadecanoyl, iso-C16) + Diphosphate in the cytosol. isohexadecanoyl-phosphatidate cytidylyltransferase (EC 2.7.7.41), encoded by ERR2230108.contigs.RAST.CDS.2868.
- CDP-1,2-diisohexadecanoylglycerol (14-methyl-pentadecanoyl, iso-C16) + Glycerol 3-phosphate -> CMP + proton + Phosphatidylglycerophosphate (14-methylpentadecanoyl, iso-C16) in the cytosol. isohexadecanoyl-CDPdiacylglycerolsn-glycerol-3-phosphate 3-phosphatidyltransferase (EC 2.7.8.5), encoded by ERR2230108.contigs.RAST.CDS.153 or ERR2230108.contigs.RAST.CDS.170.
- Water + Phosphatidylglycerophosphate (14-methylpentadecanoyl, iso-C16) -> Phosphatidylglycerol (14-methylpentadecanoyl, iso-C16) + hydrogenphosphate in the cytosol. isohexadecanoyl-Phosphatidylglycerophosphate phosphohydrolase (EC 3.1.3.27), encoded by ERR2230108.contigs.RAST.CDS.254 or ERR2230108.contigs.RAST.CDS.6.
- CDP-1,2-diisohexadecanoylglycerol (14-methyl-pentadecanoyl, iso-C16) + L-serine -> CMP + proton + Phosphatidylserine (14-methyl-pentadecanoyl, iso-C16) in the cytosol. isohexadecanoyl-CDPdiacylglycerol-serine O-phosphatidyltransferase (EC 2.7.8.8), encoded by ERR2230108.contigs.RAST.CDS.2807.
- proton + Phosphatidylserine (14-methyl-pentadecanoyl, iso-C16) -> Carbon dioxide + Phosphatidylethanolamine (14-methyl-pentadecanoyl, iso-C16) in the cytosol. isohexadecanoyl-phosphatidylserine decarboxylase (EC 4.1.1.65), encoded by ERR2230108.contigs.RAST.CDS.2806.
- Glycerol 3-phosphate + proton + fa6coa,Iso-C16:0 CoA Isohexadecanoyl-CoA -> 1-isohexadecanoyl-sn-glycerol 3-phosphate (14-methyl-pentadecanoyl, iso-C16) + Coenzyme A in the cytosol. isohexadecanoyl-glycerol-3-phosphate O-acyltransferase (EC 2.3.1.15), encoded by ERR2230108.contigs.RAST.CDS.2936 and ERR2230108.contigs.RAST.CDS.1722.
- 1-anteisopentadecanoyl-sn-glycerol 3-phosphate (12-methyl-tetradecanoyl, anteiso-C15) + fa4coa,Anteiso-C15:0 CoA Anteisopentadecanoyl-CoA -> Coenzyme A + proton + 1,2-dianteisopentadecanoyl-sn-glycerol 3-phosphate (12-methyl-tetradecanoyl, anteiso-C15) in the cytosol. anteisopentadecanoyl-1-acylglycerol-3-phosphate O-acyltransferase (EC 2.3.1.51), encoded by ERR2230108.contigs.RAST.CDS.26.
- CTP + proton + 1,2-dianteisopentadecanoyl-sn-glycerol 3-phosphate (12-methyl-tetradecanoyl, anteiso-C15) -> CDP-1,2-dianteisopentadecanoylglycerol (12-methyl-tetradecanoyl, anteiso-C15) + Diphosphate in the cytosol. anteisopentadecanoyl-phosphatidate cytidylyltransferase (EC 2.7.7.41), encoded by ERR2230108.contigs.RAST.CDS.2868.
- CDP-1,2-dianteisopentadecanoylglycerol (12-methyl-tetradecanoyl, anteiso-C15) + Glycerol 3-phosphate -> CMP + proton + Phosphatidylglycerophosphate (12-methyl-tetradecanoyl, anteiso-C15) in the cytosol. anteisopentadecanoyl-CDPdiacylglycerolsn-glycerol-3-phosphate 3-phosphatidyltransferase (EC 2.7.8.5), encoded by ERR2230108.contigs.RAST.CDS.170 or ERR2230108.contigs.RAST.CDS.153.
- Water + Phosphatidylglycerophosphate (12-methyl-tetradecanoyl, anteiso-C15) -> Phosphatidylglycerol (12-methyl-tetradecanoyl, anteiso-C15) + hydrogenphosphate in the cytosol. anteisopentadecanoyl-Phosphatidylglycerophosphate phosphohydrolase (EC 3.1.3.27), encoded by ERR2230108.contigs.RAST.CDS.6 or ERR2230108.contigs.RAST.CDS.254.
- CDP-1,2-dianteisopentadecanoylglycerol (12-methyl-tetradecanoyl, anteiso-C15) + L-serine -> CMP + proton + Phosphatidylserine (12-methyl-tetradecanoyl, anteiso-C15) in the cytosol. anteisopentadecanoyl-CDPdiacylglycerol-serine O-phosphatidyltransferase (EC 2.7.8.8), encoded by ERR2230108.contigs.RAST.CDS.2807.
- proton + Phosphatidylserine (12-methyl-tetradecanoyl, anteiso-C15) -> Carbon dioxide + Phosphatidylethanolamine (12-methyl-tetradecanoyl, anteiso-C15) in the cytosol. anteisopentadecanoyl-phosphatidylserine decarboxylase (EC 4.1.1.65), encoded by ERR2230108.contigs.RAST.CDS.2806.
- fa4coa,Anteiso-C15:0 CoA Anteisopentadecanoyl-CoA + Glycerol 3-phosphate + proton -> 1-anteisopentadecanoyl-sn-glycerol 3-phosphate (12-methyl-tetradecanoyl, anteiso-C15) + Coenzyme A in the cytosol. anteisopentadecanoyl-glycerol-3-phosphate O-acyltransferase (EC 2.3.1.15), encoded by ERR2230108.contigs.RAST.CDS.1722 and ERR2230108.contigs.RAST.CDS.2936.
- 1-anteisoheptadecanoyl-sn-glycerol 3-phosphate (14-methyl-hexadecanoyl, anteiso-C17) + fa12coa,Anteiso-C17:0 CoA Anteisoheptadecanoyl-CoA -> Coenzyme A + 1,2-dianteisoheptadecanoyl-sn-glycerol 3-phosphate (14-methyl-hexadecanoyl, anteiso-C17) in the cytosol. anteisoheptadecanoyl-1-acylglycerol-3-phosphate O-acyltransferase (EC 2.3.1.51), encoded by ERR2230108.contigs.RAST.CDS.26.
- CTP + proton + 1,2-dianteisoheptadecanoyl-sn-glycerol 3-phosphate (14-methyl-hexadecanoyl, anteiso-C17) -> CDP-1,2-dianteisoheptadecanoylglycerol (14-methyl-hexadecanoyl, anteiso-C17) + Diphosphate in the cytosol. anteisoheptadecanoyl-phosphatidate cytidylyltransferase (EC 2.7.7.41), encoded by ERR2230108.contigs.RAST.CDS.2868.
- CDP-1,2-dianteisoheptadecanoylglycerol (14-methyl-hexadecanoyl, anteiso-C17) + Glycerol 3-phosphate -> CMP + proton + Phosphatidylglycerophosphate (14-methyl-hexadecanoyl, anteiso-C17) in the cytosol. anteisoheptadecanoyl-CDPdiacylglycerolsn-glycerol-3-phosphate 3-phosphatidyltransferase (EC 2.7.8.5), encoded by ERR2230108.contigs.RAST.CDS.153 or ERR2230108.contigs.RAST.CDS.170.
- Water + Phosphatidylglycerophosphate (14-methyl-hexadecanoyl, anteiso-C17) -> Phosphatidylglycerol (14-methyl-hexadecanoyl, anteiso-C17) + hydrogenphosphate in the cytosol. anteisoheptadecanoyl-Phosphatidylglycerophosphate phosphohydrolase (EC 3.1.3.27), encoded by ERR2230108.contigs.RAST.CDS.254 or ERR2230108.contigs.RAST.CDS.6.
- CDP-1,2-dianteisoheptadecanoylglycerol (14-methyl-hexadecanoyl, anteiso-C17) + L-serine -> CMP + proton + Phosphatidylserine (14-methyl-hexadecanoyl, anteiso-C17) in the cytosol. anteisoheptadecanoyl-CDPdiacylglycerol-serine O-phosphatidyltransferase (EC 2.7.8.8), encoded by ERR2230108.contigs.RAST.CDS.2807.
- proton + Phosphatidylserine (14-methyl-hexadecanoyl, anteiso-C17) -> Carbon dioxide + Phosphatidylethanolamine (14-methyl-hexadecanoyl, anteiso-C17) in the cytosol. anteisoheptadecanoyl-phosphatidylserine decarboxylase (EC 4.1.1.65), encoded by ERR2230108.contigs.RAST.CDS.2806.

Subsystem: Glycerophospholipid metabolism